One subsystem of GCF_051064475.1 (pascalaldo/bigg_models_data), a genome-scale metabolic model of an organism or community that the file does not name: 25 reactions and 38 genes.
The model file names no subsystems; reactions are grouped by the subsystem or pathway that their identifiers have in BiGG, VMH, KEGG or MetaCyc, so a group may be only a fragment of its pathway.

1. 6-phospho-beta-glucosidase, EC 3.2.1.86
   H2O + Salicin 6-phosphate <=> 2-(Hydroxymethyl)phenol + D-Glucose 6-phosphate  (cytosol)
   Genes: CLOINNGCF_051064475_07260

2. Glucose-6-phosphate phosphatase, EC 3.1.3.58, 3.1.3.9
   D-Glucose 6-phosphate + H2O => D-Glucose + Phosphate  (cytosol)
   Genes: CLOINNGCF_051064475_09695 or CLOINNGCF_051064475_18560 or CLOINNGCF_051064475_20475

3. Aldose 1-epimerase (glucose)
   D-Glucose (glc__bD_c) <=> D-Glucose (glc__D_c)  (cytosol)
   Genes: CLOINNGCF_051064475_22555

4. GalMr_2
   Alpha D-glucose <=> D-Glucose  (cytosol)
   Genes: CLOINNGCF_051064475_08485

5. Hexokinase (D-glucose:ATP), EC 2.7.1.1, 2.7.1.2
   ATP + D-Glucose => ADP + D-Glucose 6-phosphate + H+  (cytosol)
   Genes: CLOINNGCF_051064475_18495 or CLOINNGCF_051064475_20560

6. Glucose-6-phosphate isomerase, EC 5.3.1.9
   D-Glucose 6-phosphate <=> D-Fructose 6-phosphate  (cytosol)
   Genes: CLOINNGCF_051064475_05135 or CLOINNGCF_051064475_20350

7. Glucose 6 phosphate isomerase, EC 5.3.1.9
   Beta D glucose 6 phosphate <=> D-Fructose 6-phosphate  (cytosol)
   Genes: CLOINNGCF_051064475_20350

8. Phosphofructokinase, EC 2.7.1.11
   ATP + D-Fructose 6-phosphate => ADP + D-Fructose 1,6-bisphosphate + H+  (cytosol)
   Genes: CLOINNGCF_051064475_04195 or CLOINNGCF_051064475_21750

9. Fructose-bisphosphate aldolase, EC 4.1.2.13
   D-Fructose 1,6-bisphosphate <=> Dihydroxyacetone phosphate + Glyceraldehyde 3-phosphate  (cytosol)
   Genes: CLOINNGCF_051064475_00965 or CLOINNGCF_051064475_07165 or CLOINNGCF_051064475_07400 or CLOINNGCF_051064475_11815 or CLOINNGCF_051064475_12560 or CLOINNGCF_051064475_12615 or CLOINNGCF_051064475_16680 or CLOINNGCF_051064475_19480

10. Triose-phosphate isomerase, EC 5.3.1.1
   Dihydroxyacetone phosphate <=> Glyceraldehyde 3-phosphate  (cytosol)
   Genes: CLOINNGCF_051064475_12835 or CLOINNGCF_051064475_12840

11. Glyceraldehyde-3-phosphate dehydrogenase, EC 1.2.1.12, 1.2.1.59
   Glyceraldehyde 3-phosphate + NAD+ + Phosphate <=> 3-Phospho-D-glyceroyl phosphate + H+ + NADH  (cytosol)
   Genes: CLOINNGCF_051064475_02660

12. Glyceraldehyde-3-phosphate dehydrogenase (NAD(P)+) (phosphorylating), EC 1.2.1.13, 1.2.1.59
   3-Phospho-D-glyceroyl phosphate + H+ + NADPH => Glyceraldehyde 3-phosphate + NADP+ + Phosphate  (cytosol)
   Genes: CLOINNGCF_051064475_02660

13. Phosphoglycerate kinase, EC 2.7.2.3
   3-Phospho-D-glycerate + ATP <=> 3-Phospho-D-glyceroyl phosphate + ADP  (cytosol)
   Genes: CLOINNGCF_051064475_12840

14. Fructose-bisphosphatase, EC 3.1.3.11
   D-Fructose 1,6-bisphosphate + H2O => D-Fructose 6-phosphate + Phosphate  (cytosol)
   Genes: CLOINNGCF_051064475_08510

15. Glucose-6-phosphateisomerase,glycosome
   Alpha-D-glucose 6 phosphate <=> D-Fructose 6-phosphate  (cytosol)
   Genes: CLOINNGCF_051064475_20350

16. Enolase, EC 4.2.1.11
   D-Glycerate 2-phosphate <=> H2O + Phosphoenolpyruvate  (cytosol)
   Genes: CLOINNGCF_051064475_02720

17. Pyruvate kinase, EC 2.7.1.40
   ADP + H+ + Phosphoenolpyruvate => ATP + Pyruvate  (cytosol)
   Genes: CLOINNGCF_051064475_04200 or CLOINNGCF_051064475_08360

18. L-lactate dehydrogenase, EC 1.1.1.27
   L-Lactate + NAD+ <=> H+ + NADH + Pyruvate  (cytosol)
   Genes: CLOINNGCF_051064475_02215

19. Pyruvate-ferredoxin oxidoreductase, EC 1.2.7.1, 1.2.7.11
   CoA + 2 Oxidized ferredoxin + Pyruvate => Acetyl-CoA + CO2 + 2 Reduced ferredoxin + H+  (cytosol)
   Genes: CLOINNGCF_051064475_08610

20. Glucose-1-phosphatase, EC 3.1.3.10
   D-Glucose 1-phosphate + H2O => D-Glucose + Phosphate  (cytosol)
   Genes: CLOINNGCF_051064475_08510 or CLOINNGCF_051064475_09695 or CLOINNGCF_051064475_10665

21. Glucose-1-phosphate adenylyltransferase, EC 2.7.7.27
   ATP + D-Glucose 1-phosphate + H+ => ADPglucose + Diphosphate  (cytosol)
   Genes: CLOINNGCF_051064475_04540 or CLOINNGCF_051064475_19355 or CLOINNGCF_051064475_19360 or (CLOINNGCF_051064475_19355 and CLOINNGCF_051064475_19360)

22. Glucokinase/hexokinase (glc-A)
   ATP + Alpha D-glucose => ADP + Alpha-D-glucose 6 phosphate + H+  (cytosol)
   Genes: CLOINNGCF_051064475_20560

23. Phosphoglycerate mutase, EC 5.4.2.1, 5.4.2.11, 5.4.2.12
   D-Glycerate 2-phosphate <=> 3-Phospho-D-glycerate  (cytosol)
   Genes: CLOINNGCF_051064475_00665 or CLOINNGCF_051064475_03515 or CLOINNGCF_051064475_11870 or CLOINNGCF_051064475_20600

24. 1,4-alpha-glucan branching enzyme (glycogen -> bglycogen), EC 2.4.1.18
   Glycogen C6H10O5 => Branching glycogen  (cytosol)
   Genes: CLOINNGCF_051064475_13555

25. Glycogen debranching enzyme (bglycogen -> glycogen), EC 2.4.1.18
   Branching glycogen => Glycogen C6H10O5  (cytosol)

Genes: CLOINNGCF_051064475_07260, CLOINNGCF_051064475_02720, CLOINNGCF_051064475_00965, CLOINNGCF_051064475_07165, CLOINNGCF_051064475_07400, CLOINNGCF_051064475_11815, CLOINNGCF_051064475_12560, CLOINNGCF_051064475_12615, CLOINNGCF_051064475_16680, CLOINNGCF_051064475_19480, CLOINNGCF_051064475_08510, CLOINNGCF_051064475_09695, CLOINNGCF_051064475_10665, CLOINNGCF_051064475_20350, CLOINNGCF_051064475_18560, CLOINNGCF_051064475_20475, CLOINNGCF_051064475_22555, CLOINNGCF_051064475_02660, CLOINNGCF_051064475_13555, CLOINNGCF_051064475_04540, CLOINNGCF_051064475_19355, CLOINNGCF_051064475_19360, CLOINNGCF_051064475_20560, CLOINNGCF_051064475_08485, CLOINNGCF_051064475_18495, CLOINNGCF_051064475_02215, CLOINNGCF_051064475_04195, CLOINNGCF_051064475_21750, CLOINNGCF_051064475_05135, CLOINNGCF_051064475_12840, CLOINNGCF_051064475_00665, CLOINNGCF_051064475_03515, CLOINNGCF_051064475_11870, CLOINNGCF_051064475_20600, CLOINNGCF_051064475_08610, CLOINNGCF_051064475_04200, CLOINNGCF_051064475_08360, CLOINNGCF_051064475_12835

Subsystem: Glycolysis / Gluconeogenesis